# Metabolic pathways - Pseudomonas umsongensis (part 3 of 11)
KEGG pathway pum01100
Organism: Pseudomonas umsongensis (Prokaryotes > Bacteria > other Gammaproteobacteria > Pseudomonas)
Derived from the reference map by orthology, which does not show that the pathway is active here.
Only part of this genome's gene assignments is listed here.

[Leucine degradation, leucine => acetoacetate + acetyl-CoA (module M00036, complete in this genome)]
2. 4-Methyl-2-oxopentanoate + Enzyme N6-(lipoyl)lysine => [Dihydrolipoyllysine-residue (2-methylpropanoyl)transferase] S-(3-methylbutanoyl)dihydrolipoyllysine. 4-Methyl-2-oxopentanoate + Thiamin diphosphate <=> 3-Methyl-1-hydroxybutyl-ThPP + CO2 (R07601, EC 1.2.4.4). Catalysed by 2-oxoisovalerate dehydrogenase E1 component subunit alpha: HGP31_14035; 2-oxoisovalerate dehydrogenase E1 component subunit beta: HGP31_14030. Then: 3-Methyl-1-hydroxybutyl-ThPP + Enzyme N6-(lipoyl)lysine <=> [Dihydrolipoyllysine-residue (2-methylpropanoyl)transferase] S-(3-methylbutanoyl)dihydrolipoyllysine + Thiamin diphosphate (R07602, EC 1.2.4.4). Catalysed by 2-oxoisovalerate dehydrogenase E1 component subunit alpha: HGP31_14035; 2-oxoisovalerate dehydrogenase E1 component subunit beta: HGP31_14030.
3. [Dihydrolipoyllysine-residue (2-methylpropanoyl)transferase] S-(3-methylbutanoyl)dihydrolipoyllysine <=> 3-Methylbutanoyl-CoA + Enzyme N6-(dihydrolipoyl)lysine. 3-Methylbutanoyl-CoA + Enzyme N6-(dihydrolipoyl)lysine <=> CoA + [Dihydrolipoyllysine-residue (2-methylpropanoyl)transferase] S-(3-methylbutanoyl)dihydrolipoyllysine (R04097, EC 2.3.1.168). Catalysed by 2-oxoisovalerate dehydrogenase E2 component (dihydrolipoyl transacylase): HGP31_14025.
4. Enzyme N6-(dihydrolipoyl)lysine <=> Enzyme N6-(lipoyl)lysine. Reaction R07618 (lpdA), as in step 6 of module M00009.
5. From the product of step 3: 3-Methylbutanoyl-CoA <=> 3-Methylcrotonyl-CoA. 3-Methylbutanoyl-CoA + FAD <=> 3-Methylcrotonyl-CoA + FADH2 (R04095, EC 1.3.8.4, 1.3.8.7). Catalysed by acyl-CoA dehydrogenase: HGP31_09210, HGP31_11035, HGP31_15885, HGP31_18900, HGP31_19250; isovaleryl-CoA dehydrogenase: HGP31_11010.
6. 3-Methylcrotonyl-CoA <=> 3-Methylglutaconyl-CoA. ATP + 3-Methylcrotonyl-CoA + HCO3- <=> ADP + Orthophosphate + 3-Methylglutaconyl-CoA (R04138, EC 6.4.1.4). Catalysed by 3-methylcrotonyl-CoA carboxylase alpha subunit: HGP31_10995; 3-methylcrotonyl-CoA carboxylase beta subunit: HGP31_11005.
7. 3-Methylglutaconyl-CoA <=> (S)-3-Hydroxy-3-methylglutaryl-CoA. (S)-3-Hydroxy-3-methylglutaryl-CoA <=> 3-Methylglutaconyl-CoA + H2O (R02085, EC 4.2.1.18). Catalysed by methylglutaconyl-CoA hydratase: HGP31_11000.
8. (S)-3-Hydroxy-3-methylglutaryl-CoA <=> Acetoacetate. (S)-3-Hydroxy-3-methylglutaryl-CoA <=> Acetyl-CoA + Acetoacetate (R01360, EC 4.1.3.4). Catalysed by hydroxymethylglutaryl-CoA lyase: HGP31_11020.

[Ubiquinone biosynthesis, prokaryotes, chorismate (+ polyprenyl-PP) => ubiquinol (module M00117, complete in this genome)]
1. Chorismate <=> 4-Hydroxybenzoate. 4-Hydroxybenzoate + Pyruvate <=> Chorismate (R01302, EC 4.1.3.40). Catalysed by chorismate lyase: HGP31_00245.
2. 4-Hydroxybenzoate + all-trans-Polyprenyl diphosphate <=> 4-Hydroxy-3-polyprenylbenzoate. all-trans-Polyprenyl diphosphate + 4-Hydroxybenzoate <=> 4-Hydroxy-3-polyprenylbenzoate + Diphosphate (R05000, EC 2.5.1.39). Catalysed by 4-hydroxybenzoate polyprenyltransferase: ubiA (HGP31_00250).
3. 4-Hydroxy-3-polyprenylbenzoate <=> 2-Polyprenylphenol. 2-Polyprenylphenol + CO2 <=> 4-Hydroxy-3-polyprenylbenzoate (R04985, EC 4.1.1.98). Catalysed by 4-hydroxy-3-polyprenylbenzoate decarboxylase: ubiD (HGP31_30030); flavin prenyltransferase: HGP31_14140, HGP31_27710.
4. 2-Polyprenylphenol <=> 2-Polyprenyl-6-hydroxyphenol. 2-Polyprenylphenol + NADPH + H+ + Oxygen <=> 2-Polyprenyl-6-hydroxyphenol + NADP+ + H2O (R08768, EC 1.14.13.240). Catalysed by 2-polyprenylphenol 6-hydroxylase: HGP31_29930.
5. 2-Polyprenyl-6-hydroxyphenol <=> 2-Polyprenyl-6-methoxyphenol. 2-Polyprenyl-6-hydroxyphenol + S-Adenosyl-L-methionine <=> 2-Polyprenyl-6-methoxyphenol + S-Adenosyl-L-homocysteine (R08769, EC 2.1.1.222). Catalysed by 2-polyprenyl-6-hydroxyphenyl methylase / 3-demethylubiquinone-9 3-methyltransferase: ubiG (HGP31_08870).
6. 2-Polyprenyl-6-methoxyphenol <=> 2-Methoxy-6-all-trans-polyprenyl-1,4-benzoquinol. 2-Polyprenyl-6-methoxyphenol + Oxygen <=> 2-Methoxy-6-all-trans-polyprenyl-1,4-benzoquinol + H2O (R12658, EC 1.14.13.-). Catalysed by 2-octaprenyl-6-methoxyphenol hydroxylase: ubiH (HGP31_29940).
7. 2-Methoxy-6-all-trans-polyprenyl-1,4-benzoquinol <=> 5-Methoxy-2-methyl-3-(all-trans-polyprenyl)benzene-1,4-diol. S-Adenosyl-L-methionine + 2-Methoxy-6-all-trans-polyprenyl-1,4-benzoquinol <=> S-Adenosyl-L-homocysteine + 5-Methoxy-2-methyl-3-(all-trans-polyprenyl)benzene-1,4-diol (R09737, EC 2.1.1.201). Catalysed by demethylmenaquinone methyltransferase / 2-methoxy-6-polyprenyl-1,4-benzoquinol methylase: ubiE (HGP31_02190).
8. 5-Methoxy-2-methyl-3-(all-trans-polyprenyl)benzene-1,4-diol <=> 3-Demethylubiquinol. 5-Methoxy-2-methyl-3-(all-trans-polyprenyl)benzene-1,4-diol + Reduced acceptor + Oxygen <=> 3-Demethylubiquinol + Acceptor + H2O (R12067, EC 1.14.99.60). Catalysed by 3-demethoxyubiquinol 3-hydroxylase: coq7 (HGP31_28375).
9. 3-Demethylubiquinol <=> Ubiquinol. S-Adenosyl-L-methionine + 3-Demethylubiquinol <=> S-Adenosyl-L-homocysteine + Ubiquinol (R12657, EC 2.1.1.64). Catalysed by 2-polyprenyl-6-hydroxyphenyl methylase / 3-demethylubiquinone-9 3-methyltransferase: ubiG.

[Methylcitrate cycle (module M00982, complete in this genome)]
1. Oxaloacetate + Propanoyl-CoA <=> 2-Methylcitrate. 2-Methylcitrate + CoA <=> Propanoyl-CoA + Oxaloacetate + H2O (R00931, EC 2.3.3.5). Catalysed by 2-methylcitrate synthase: prpC.
2. 2-Methylcitrate <=> 2-Methyl-trans-aconitate. 2-Methylcitrate <=> 2-Methyl-trans-aconitate + H2O (R11263, EC 4.2.1.117). Catalysed by 2-methylcitrate dehydratase (2-methyl-trans-aconitate forming): acnD (HGP31_22860).
3. 2-Methyl-trans-aconitate <=> (Z)-But-2-ene-1,2,3-tricarboxylate (R11264, EC 5.3.3.-). Catalysed by 2-methylaconitate isomerase: prpF (HGP31_22855).
- Alternative to steps 2-3: 2-Methylcitrate <=> (Z)-But-2-ene-1,2,3-tricarboxylate. 2-Methylcitrate <=> (Z)-But-2-ene-1,2,3-tricarboxylate + H2O (R04424, EC 4.2.1.79). Catalysed by 2-methylcitrate dehydratase: prpD (HGP31_22850).
4. (Z)-But-2-ene-1,2,3-tricarboxylate <=> (2S,3R)-3-Hydroxybutane-1,2,3-tricarboxylate. (2S,3R)-3-Hydroxybutane-1,2,3-tricarboxylate <=> (Z)-But-2-ene-1,2,3-tricarboxylate + H2O (R04425, EC 4.2.1.99). Catalysed by aconitate hydratase 2 / 2-methylisocitrate dehydratase: acnB; aconitate hydratase A / 2-methylisocitrate dehydratase: acnA.
5. (2S,3R)-3-Hydroxybutane-1,2,3-tricarboxylate <=> Succinate. (2S,3R)-3-Hydroxybutane-1,2,3-tricarboxylate <=> Pyruvate + Succinate (R00409, EC 4.1.3.30). Catalysed by isocitrate/methylisocitrate lyase: aceA (HGP31_20265); methylisocitrate lyase: prpB (HGP31_22870).
6. Succinate <=> Fumarate. Reaction R02164 (HGP31_08590, HGP31_08595, sdhC, sdhD), as in step 8 of module M00009.
7. Fumarate <=> (S)-Malate. Reaction R01082 (HGP31_25135, HGP31_23635), as in step 9 of module M00009.
8. (S)-Malate <=> Oxaloacetate. Reaction R00361 (mqo), as in step 10 of module M00009.

[Deoxyribonucleotide biosynthesis, ADP/GDP/CDP/UDP => dATP/dGTP/dCTP/dUTP (module M00053, complete in this genome)]
1. ADP <=> dADP. dADP + Thioredoxin disulfide + H2O <=> Thioredoxin + ADP (R02017, EC 1.17.4.1). Catalysed by ribonucleoside-diphosphate reductase alpha chain: HGP31_24535; ribonucleoside-diphosphate reductase beta chain: HGP31_24770.
2. dADP <=> dATP. ATP + dADP <=> ADP + dATP (R01137, EC 2.7.4.6). Catalysed by nucleoside-diphosphate kinase: ndk (HGP31_05360).
3. New starting compound: GDP <=> dGDP. dGDP + Thioredoxin disulfide + H2O <=> GDP + Thioredoxin (R02019, EC 1.17.4.1). Catalysed by ribonucleoside-diphosphate reductase alpha chain: HGP31_24535; ribonucleoside-diphosphate reductase beta chain: HGP31_24770.
4. dGDP <=> dGTP. ATP + dGDP <=> ADP + dGTP (R01857, EC 2.7.4.6). Catalysed by nucleoside-diphosphate kinase: ndk.
5. New starting compound: CDP <=> dCDP. dCDP + Thioredoxin disulfide + H2O <=> Thioredoxin + CDP (R02024, EC 1.17.4.1). Catalysed by ribonucleoside-diphosphate reductase alpha chain: HGP31_24535; ribonucleoside-diphosphate reductase beta chain: HGP31_24770.
6. dCDP <=> dCTP. ATP + dCDP <=> ADP + dCTP (R02326, EC 2.7.4.6). Catalysed by nucleoside-diphosphate kinase: ndk.
7. New starting compound: UDP <=> dUDP. dUDP + Thioredoxin disulfide + H2O <=> Thioredoxin + UDP (R02018, EC 1.17.4.1). Catalysed by ribonucleoside-diphosphate reductase alpha chain: HGP31_24535; ribonucleoside-diphosphate reductase beta chain: HGP31_24770.
8. dUDP <=> dUTP. ATP + dUDP <=> ADP + dUTP (R02331, EC 2.7.4.6). Catalysed by nucleoside-diphosphate kinase: ndk.

[Gluconeogenesis, oxaloacetate => fructose-6P (module M00003, complete in this genome)]
1. Oxaloacetate <=> Phosphoenolpyruvate. ATP + Oxaloacetate <=> ADP + Phosphoenolpyruvate + CO2 (R00341, EC 4.1.1.49). Catalysed by phosphoenolpyruvate carboxykinase (ATP): HGP31_01620.
2. Phosphoenolpyruvate <=> 2-Phospho-D-glycerate. 2-Phospho-D-glycerate <=> Phosphoenolpyruvate + H2O (R00658, EC 4.2.1.11). Catalysed by enolase 1/2/3: eno (HGP31_06030).
3. 2-Phospho-D-glycerate <=> 3-Phospho-D-glycerate (R01518, EC 5.4.2.12). Catalysed by 2,3-bisphosphoglycerate-independent phosphoglycerate mutase: HGP31_01940.
4. 3-Phospho-D-glycerate <=> 3-Phospho-D-glyceroyl phosphate. ATP + 3-Phospho-D-glycerate <=> ADP + 3-Phospho-D-glyceroyl phosphate (R01512, EC 2.7.2.3). Catalysed by phosphoglycerate kinase: HGP31_29095.
5. 3-Phospho-D-glyceroyl phosphate <=> D-Glyceraldehyde 3-phosphate. D-Glyceraldehyde 3-phosphate + Orthophosphate + NAD+ <=> 3-Phospho-D-glyceroyl phosphate + NADH + H+ (R01061, EC 1.2.1.12). Catalysed by glyceraldehyde 3-phosphate dehydrogenase (phosphorylating): gap (HGP31_06495), HGP31_09465.
6. D-Glyceraldehyde 3-phosphate <=> Glycerone phosphate (R01015, EC 5.3.1.1). Catalysed by triosephosphate isomerase (TIM): HGP31_04085.
7. Glycerone phosphate + D-Glyceraldehyde 3-phosphate <=> D-Fructose 1,6-bisphosphate. D-Fructose 1,6-bisphosphate <=> Glycerone phosphate + D-Glyceraldehyde 3-phosphate (R01068, EC 4.1.2.13). Catalysed by fructose-bisphosphate aldolase, class II: fba (HGP31_29080).
8. D-Fructose 1,6-bisphosphate <=> D-Fructose 6-phosphate. D-Fructose 1,6-bisphosphate + H2O <=> D-Fructose 6-phosphate + Orthophosphate (R00762, EC 3.1.3.11). Catalysed by fructose-1,6-bisphosphatase I: HGP31_02025.

[Benzoate degradation, benzoate => catechol / methylbenzoate => methylcatechol (module M00551, complete in this genome)]
1. Benzoate <=> (1R,6S)-1,6-Dihydroxycyclohexa-2,4-diene-1-carboxylate. Benzoate + NADH + H+ + Oxygen <=> (1R,6S)-1,6-Dihydroxycyclohexa-2,4-diene-1-carboxylate + NAD+ (R05621, EC 1.14.12.10). Catalysed by benzoate/toluate 1,2-dioxygenase subunit alpha: benA (HGP31_18605); benzoate/toluate 1,2-dioxygenase subunit beta: benB (HGP31_18600); benzoate/toluate 1,2-dioxygenase reductase component: HGP31_18595.
2. (1R,6S)-1,6-Dihydroxycyclohexa-2,4-diene-1-carboxylate <=> Catechol. (1R,6S)-1,6-Dihydroxycyclohexa-2,4-diene-1-carboxylate + NAD+ <=> Catechol + NADH + CO2 + H+ (R00813, EC 1.3.1.25). Catalysed by dihydroxycyclohexadiene carboxylate dehydrogenase: HGP31_18590.
3. New starting compound: Toluate <=> cis-1,2-Dihydroxy-4-methylcyclohexa-3,5-diene-1-carboxylate. Toluate + Oxygen + NADH + H+ <=> cis-1,2-Dihydroxy-4-methylcyclohexa-3,5-diene-1-carboxylate + NAD+ (R05290, EC 1.14.12.-). Catalysed by benzoate/toluate 1,2-dioxygenase subunit alpha: benA; benzoate/toluate 1,2-dioxygenase subunit beta: benB; benzoate/toluate 1,2-dioxygenase reductase component: HGP31_18595.
4. cis-1,2-Dihydroxy-4-methylcyclohexa-3,5-diene-1-carboxylate <=> 4-Methylcatechol. cis-1,2-Dihydroxy-4-methylcyclohexa-3,5-diene-1-carboxylate + NAD+ <=> 4-Methylcatechol + CO2 + NADH + H+ (R05292, EC 1.3.1.67). Catalysed by dihydroxycyclohexadiene carboxylate dehydrogenase: HGP31_18590.
5. New starting compound: o-Toluate <=> 1,2-Dihydroxy-6-methylcyclohexa-3,5-dienecarboxylate. o-Toluate + Oxygen + NADH + H+ <=> 1,2-Dihydroxy-6-methylcyclohexa-3,5-dienecarboxylate + NAD+ (R05428, EC 1.14.12.-). Catalysed by benzoate/toluate 1,2-dioxygenase subunit alpha: benA; benzoate/toluate 1,2-dioxygenase subunit beta: benB; benzoate/toluate 1,2-dioxygenase reductase component: HGP31_18595.
6. 1,2-Dihydroxy-6-methylcyclohexa-3,5-dienecarboxylate <=> 2,3-Dihydroxytoluene. 1,2-Dihydroxy-6-methylcyclohexa-3,5-dienecarboxylate + NAD+ <=> 2,3-Dihydroxytoluene + NADH + CO2 + H+ (R05314, EC 1.3.1.68). Catalysed by dihydroxycyclohexadiene carboxylate dehydrogenase: HGP31_18590.
7. New starting compound: m-Methylbenzoate <=> 1,6-Dihydroxy-5-methylcyclohexa-2,4-dienecarboxylate. m-Methylbenzoate + NADH + Oxygen + H+ <=> 1,6-Dihydroxy-5-methylcyclohexa-2,4-dienecarboxylate + NAD+ (R05665, EC 1.14.12.-). Catalysed by benzoate/toluate 1,2-dioxygenase subunit alpha: benA; benzoate/toluate 1,2-dioxygenase subunit beta: benB; benzoate/toluate 1,2-dioxygenase reductase component: HGP31_18595.
8. 1,6-Dihydroxy-5-methylcyclohexa-2,4-dienecarboxylate <=> 2,3-Dihydroxytoluene. 1,6-Dihydroxy-5-methylcyclohexa-2,4-dienecarboxylate + NAD+ <=> 2,3-Dihydroxytoluene + CO2 + NADH + H+ (R05309, EC 1.3.1.-). Catalysed by dihydroxycyclohexadiene carboxylate dehydrogenase: HGP31_18590.

[Siroheme biosynthesis, glutamyl-tRNA => siroheme (module M00846, complete in this genome)]
1. L-Glutamyl-tRNA(Glu) <=> (S)-4-Amino-5-oxopentanoate. Reaction R04109 (HGP31_26415), as in step 2 of module M00121.
2. (S)-4-Amino-5-oxopentanoate <=> 5-Aminolevulinate. Reaction R02272 (HGP31_19415, hemL), as in step 3 of module M00121.
3. 5-Aminolevulinate <=> Porphobilinogen. Reaction R00036 (hemB), as in step 4 of module M00121.
4. Porphobilinogen <=> Hydroxymethylbilane. Reaction R00084 (hemC), as in step 5 of module M00121.
5. Hydroxymethylbilane <=> Uroporphyrinogen III. Reaction R03165 (HGP31_30160), as in step 6 of module M00121.
6. Uroporphyrinogen III <=> Precorrin 2. 2 S-Adenosyl-L-methionine + Uroporphyrinogen III <=> 2 S-Adenosyl-L-homocysteine + Precorrin 2 (R03194, EC 2.1.1.107). Catalysed by uroporphyrin-III C-methyltransferase / precorrin-2 dehydrogenase / sirohydrochlorin ferrochelatase: cobA (HGP31_20150); uroporphyrin-III C-methyltransferase: cobA (HGP31_22800); uroporphyrin-III C-methyltransferase: HGP31_30155.
7. Precorrin 2 <=> Sirohydrochlorin. Precorrin 2 + NAD+ <=> Sirohydrochlorin + NADH + H+ (R03947, EC 1.3.1.76). Catalysed by uroporphyrin-III C-methyltransferase / precorrin-2 dehydrogenase / sirohydrochlorin ferrochelatase: cobA.
8. Sirohydrochlorin <=> Siroheme. Siroheme + 2 H+ <=> Fe2+ + Sirohydrochlorin (R02864, EC 4.99.1.4). Catalysed by uroporphyrin-III C-methyltransferase / precorrin-2 dehydrogenase / sirohydrochlorin ferrochelatase: cobA.

[Lysine degradation, bacteria, L-lysine => glutarate => succinate/acetyl-CoA (module M00957, complete in this genome)]
1. L-Lysine <=> 5-Aminopentanamide. L-Lysine + Oxygen <=> 5-Aminopentanamide + CO2 + H2O (R00449, EC 1.13.12.2). Catalysed by lysine 2-monooxygenase: HGP31_28600.
2. 5-Aminopentanamide <=> 5-Aminopentanoate. 5-Aminopentanamide + H2O <=> 5-Aminopentanoate + Ammonia (R02273, EC 3.5.1.30). Catalysed by 5-aminopentanamidase: HGP31_28605.
3. 5-Aminopentanoate <=> 5-Oxopentanoate. 5-Aminopentanoate + 2-Oxoglutarate <=> 5-Oxopentanoate + L-Glutamate (R02274, EC 2.6.1.48). Catalysed by 5-aminovalerate/4-aminobutyrate aminotransferase: gabT (HGP31_01350).
4. 5-Oxopentanoate <=> Glutarate. 5-Oxopentanoate + NAD+ + H2O <=> Glutarate + NADH + H+ (R02401, EC 1.2.1.20). Catalysed by succinate-semialdehyde dehydrogenase / glutarate-semialdehyde dehydrogenase: gabD (HGP31_01345), HGP31_13000.
5. Glutarate + 2-Oxoglutarate <=> (S)-2-Hydroxyglutarate + Succinate. Reaction R12216.
6. (S)-2-Hydroxyglutarate <=> 2-Oxoglutarate. Reaction R12217.
7. From the product of step 4: Glutarate <=> Glutaryl-CoA. Reaction R13035.
8. Glutaryl-CoA <=> Crotonoyl-CoA. Glutaryl-CoA + Electron-transferring flavoprotein <=> Crotonoyl-CoA + Reduced electron-transferring flavoprotein + CO2 (R02488, EC 1.3.8.6). Catalysed by glutaryl-CoA dehydrogenase: HGP31_01135.
9. Crotonoyl-CoA <=> (S)-3-Hydroxybutanoyl-CoA. Reaction R03026 (HGP31_16025, HGP31_20945, HGP31_21905, HGP31_19085, HGP31_23025, fadB), as in step 26 of module M00087.
10. (S)-3-Hydroxybutanoyl-CoA <=> Acetoacetyl-CoA. Reaction R01975 (HGP31_23025, fadB, HGP31_13725, HGP31_19375), as in step 27 of module M00087.
11. Acetoacetyl-CoA <=> Acetyl-CoA. Reaction R00238 (HGP31_03530, HGP31_12675, HGP31_16035, HGP31_19370, HGP31_20640, HGP31_20660, HGP31_22000, HGP31_22980, HGP31_23030, fadA, HGP31_18925, HGP31_23645), as in step 28 of module M00087.

[PreQ1 biosynthesis, GTP => 7-Aminomethyl-7-deazaguanine (module M00988, complete in this genome)]
1. GTP <=> Formamidopyrimidine nucleoside triphosphate. Reaction R00428 (folE, HGP31_00425), as in step 1 of module M00126.
2. Formamidopyrimidine nucleoside triphosphate <=> 2,5-Diaminopyrimidine nucleoside triphosphate. Reaction R05046 (folE, HGP31_00425), as in step 2 of module M00126.
3. 2,5-Diaminopyrimidine nucleoside triphosphate <=> 2,5-Diamino-6-(5'-triphosphoryl-3',4'-trihydroxy-2'-oxopentyl)-amino-4-oxopyrimidine. Reaction R05048 (folE, HGP31_00425), as in step 3 of module M00126.
4. 2,5-Diamino-6-(5'-triphosphoryl-3',4'-trihydroxy-2'-oxopentyl)-amino-4-oxopyrimidine <=> 7,8-Dihydroneopterin 3'-triphosphate. Reaction R04639 (folE, HGP31_00425), as in step 4 of module M00126.
5. 7,8-Dihydroneopterin 3'-triphosphate <=> 6-Carboxy-5,6,7,8-tetrahydropterin. 7,8-Dihydroneopterin 3'-triphosphate + H2O <=> 6-Carboxy-5,6,7,8-tetrahydropterin + Acetaldehyde + Triphosphate (R09959, EC 4.1.2.50). Catalysed by 6-pyruvoyltetrahydropterin/6-carboxytetrahydropterin synthase: queD (HGP31_21825).
6. 6-Carboxy-5,6,7,8-tetrahydropterin <=> 7-Carboxy-7-carbaguanine. 6-Carboxy-5,6,7,8-tetrahydropterin <=> 7-Carboxy-7-carbaguanine + Ammonia (R10002, EC 4.3.99.3). Catalysed by 7-carboxy-7-deazaguanine synthase: queE (HGP31_24890).
7. 7-Carboxy-7-carbaguanine <=> 7-Cyano-7-carbaguanine. 2 ATP + Ammonia + 7-Carboxy-7-carbaguanine <=> 2 AMP + 2 Diphosphate + 7-Cyano-7-carbaguanine (R09978, EC 6.3.4.20). Catalysed by 7-cyano-7-deazaguanine synthase: queC (HGP31_24885).
8. 7-Cyano-7-carbaguanine <=> 7-Aminomethyl-7-carbaguanine. 7-Aminomethyl-7-carbaguanine + 2 NADP+ <=> 7-Cyano-7-carbaguanine + 2 NADPH + 2 H+ (R07605, EC 1.7.1.13). Catalysed by 7-cyano-7-deazaguanine reductase: queF (HGP31_09555).

[Shikimate pathway, phosphoenolpyruvate + erythrose-4P => chorismate (module M00022, complete in this genome)]
1. Phosphoenolpyruvate + D-Erythrose 4-phosphate <=> 2-Dehydro-3-deoxy-D-arabino-heptonate 7-phosphate. Phosphoenolpyruvate + D-Erythrose 4-phosphate + H2O <=> 2-Dehydro-3-deoxy-D-arabino-heptonate 7-phosphate + Orthophosphate (R01826, EC 2.5.1.54). Catalysed by 3-deoxy-7-phosphoheptulonate synthase: HGP31_16950, HGP31_21325, HGP31_21425.
2. 2-Dehydro-3-deoxy-D-arabino-heptonate 7-phosphate <=> 3-Dehydroquinate. 2-Dehydro-3-deoxy-D-arabino-heptonate 7-phosphate <=> 3-Dehydroquinate + Orthophosphate (R03083, EC 4.2.3.4). Catalysed by 3-dehydroquinate synthase: aroB (HGP31_02305).
3. 3-Dehydroquinate <=> 3-Dehydroshikimate. 3-Dehydroquinate <=> 3-Dehydroshikimate + H2O (R03084, EC 4.2.1.10). Catalysed by 3-dehydroquinate dehydratase II: aroQ (HGP31_03365), aroQ (HGP31_27240).
4. 3-Dehydroshikimate <=> Shikimate. Shikimate + NADP+ <=> 3-Dehydroshikimate + NADPH + H+ (R02413, EC 1.1.1.25). Catalysed by shikimate dehydrogenase: aroE (HGP31_00715), HGP31_21165.
5. Shikimate <=> Shikimate 3-phosphate. ATP + Shikimate <=> ADP + Shikimate 3-phosphate (R02412, EC 2.7.1.71). Catalysed by shikimate kinase: aroK (HGP31_02300).
6. Shikimate 3-phosphate <=> 5-O-(1-Carboxyvinyl)-3-phosphoshikimate. Phosphoenolpyruvate + Shikimate 3-phosphate <=> Orthophosphate + 5-O-(1-Carboxyvinyl)-3-phosphoshikimate (R03460, EC 2.5.1.19). Catalysed by cyclohexadieny/prephenate dehydrogenase / 3-phosphoshikimate 1-carboxyvinyltransferase: HGP31_08905.
7. 5-O-(1-Carboxyvinyl)-3-phosphoshikimate <=> Chorismate. 5-O-(1-Carboxyvinyl)-3-phosphoshikimate <=> Chorismate + Orthophosphate (R01714, EC 4.2.3.5). Catalysed by chorismate synthase: aroC (HGP31_10880).

[Pyridoxal phosphate biosynthesis, erythrose-4P => pyridoxal-P (module M00124, complete in this genome)]
1. D-Erythrose 4-phosphate <=> 4-Phospho-D-erythronate. D-Erythrose 4-phosphate + NAD+ + H2O <=> 4-Phospho-D-erythronate + NADH + H+ (R01825, EC 1.2.1.72). Catalysed by D-erythrose 4-phosphate dehydrogenase: epd (HGP31_29100).
2. 4-Phospho-D-erythronate <=> 2-Oxo-3-hydroxy-4-phosphobutanoate. 4-Phospho-D-erythronate + NAD+ <=> 2-Oxo-3-hydroxy-4-phosphobutanoate + NADH + H+ (R04210, EC 1.1.1.290). Catalysed by erythronate-4-phosphate dehydrogenase: pdxB (HGP31_09355).
3. 2-Oxo-3-hydroxy-4-phosphobutanoate <=> O-Phospho-4-hydroxy-L-threonine. O-Phospho-4-hydroxy-L-threonine + 2-Oxoglutarate <=> 2-Oxo-3-hydroxy-4-phosphobutanoate + L-Glutamate (R05085, EC 2.6.1.52). Catalysed by phosphoserine aminotransferase: serC (HGP31_08890).
4. O-Phospho-4-hydroxy-L-threonine <=> 2-Amino-3-oxo-4-phosphonooxybutyrate. O-Phospho-4-hydroxy-L-threonine + NAD+ <=> 2-Amino-3-oxo-4-phosphonooxybutyrate + NADH + H+ (R05681, EC 1.1.1.262). Catalysed by 4-hydroxythreonine-4-phosphate dehydrogenase: HGP31_07655, pdxA (HGP31_28495).
5. 2-Amino-3-oxo-4-phosphonooxybutyrate <=> 3-Amino-2-oxopropyl phosphate. 2-Amino-3-oxo-4-phosphonooxybutyrate <=> 3-Amino-2-oxopropyl phosphate + CO2 (R07406, EC 1.1.1.262). Catalysed by 4-hydroxythreonine-4-phosphate dehydrogenase: HGP31_07655, pdxA.
6. 3-Amino-2-oxopropyl phosphate <=> Pyridoxine phosphate. 3-Amino-2-oxopropyl phosphate + 1-Deoxy-D-xylulose 5-phosphate <=> Pyridoxine phosphate + Orthophosphate + 2 H2O (R05838, EC 2.6.99.2). Catalysed by pyridoxine 5-phosphate synthase: pdxJ (HGP31_25295).
7. Pyridoxine phosphate <=> Pyridoxal phosphate. Pyridoxine phosphate + Oxygen <=> Hydrogen peroxide + Pyridoxal phosphate (R00278, EC 1.4.3.5). Catalysed by pyridoxamine 5'-phosphate oxidase: pdxH (HGP31_06720).

[Betaine degradation, bacteria, betaine => pyruvate (module M00975, complete in this genome)]
1. Betaine <=> N,N-Dimethylglycine. Betaine + NADH + H+ + Oxygen <=> N,N-Dimethylglycine + NAD+ + Formaldehyde + H2O (R13016, EC 1.14.13.251). Catalysed by glycine betaine monooxygenase A: gbcA (HGP31_28870); glycine betaine monooxygenase B: gbcB (HGP31_28865).
2. N,N-Dimethylglycine <=> Sarcosine. N,N-Dimethylglycine + 2 Oxidized ferredoxin + H2O <=> Sarcosine + Formaldehyde + 2 Reduced ferredoxin + 2 H+ (R13028, EC 1.5.7.3). Catalysed by N,N-dimethylglycine/sarcosine dehydrogenase: dgcA (HGP31_28895); N,N-dimethylglycine/sarcosine dehydrogenase ferredoxin subunit: dgcB (HGP31_28890).
3. Sarcosine <=> Glycine. Sarcosine + H2O + Oxygen <=> Glycine + Formaldehyde + Hydrogen peroxide (R00610, EC 1.5.3.1). Catalysed by sarcosine oxidase: solA (HGP31_08390); sarcosine oxidase, subunit alpha: HGP31_13375, HGP31_28830; sarcosine oxidase, subunit beta: HGP31_13385, HGP31_28840; sarcosine oxidase, subunit delta: HGP31_13380, HGP31_28835; sarcosine oxidase, subunit gamma: HGP31_13370, soxG (HGP31_28825). Alternatively: Sarcosine + Tetrahydrofolate + Oxygen <=> Glycine + 5,10-Methylenetetrahydrofolate + Hydrogen peroxide (R12967, EC 1.5.3.24). Catalysed by sarcosine oxidase, subunit alpha: HGP31_13375, HGP31_28830; sarcosine oxidase, subunit beta: HGP31_13385, HGP31_28840; sarcosine oxidase, subunit delta: HGP31_13380, HGP31_28835; sarcosine oxidase, subunit gamma: HGP31_13370, soxG. Alternatively: Sarcosine + 2 Oxidized ferredoxin + H2O <=> Glycine + Formaldehyde + 2 Reduced ferredoxin + 2 H+ (R13029, EC 1.5.7.3). Catalysed by N,N-dimethylglycine/sarcosine dehydrogenase: dgcA; N,N-dimethylglycine/sarcosine dehydrogenase ferredoxin subunit: dgcB.
4. Glycine <=> L-Serine. 5,10-Methylenetetrahydrofolate + Glycine + H2O <=> Tetrahydrofolate + L-Serine (R00945, EC 2.1.2.1). Catalysed by glycine hydroxymethyltransferase: HGP31_20035, HGP31_27105, HGP31_28845.
5. L-Serine <=> Pyruvate. L-Serine <=> Pyruvate + Ammonia (R00220, EC 4.3.1.17, 4.3.1.19). Catalysed by L-serine dehydratase: HGP31_04765, HGP31_12500, HGP31_24855, HGP31_28970; threonine dehydratase: ilvA (HGP31_15080), HGP31_15705, eutB (HGP31_27410), ilvA (HGP31_29680).

[UDP-MurNAc biosynthesis, Fru-6P => UDP-MurNAc (module M00995, complete in this genome)]
1. D-Fructose 6-phosphate <=> D-Glucosamine 6-phosphate. L-Glutamine + D-Fructose 6-phosphate <=> L-Glutamate + D-Glucosamine 6-phosphate (R00768, EC 2.6.1.16). Catalysed by glutamine---fructose-6-phosphate transaminase (isomerizing): glmS (HGP31_00510).
2. D-Glucosamine 6-phosphate <=> alpha-D-Glucosamine 1-phosphate. alpha-D-Glucosamine 1-phosphate <=> D-Glucosamine 6-phosphate (R02060, EC 5.4.2.10). Catalysed by phosphoglucosamine mutase: glmM (HGP31_04080).
3. alpha-D-Glucosamine 1-phosphate <=> N-Acetyl-alpha-D-glucosamine 1-phosphate. Acetyl-CoA + alpha-D-Glucosamine 1-phosphate <=> CoA + N-Acetyl-alpha-D-glucosamine 1-phosphate (R05332, EC 2.3.1.157). Catalysed by bifunctional UDP-N-acetylglucosamine pyrophosphorylase / glucosamine-1-phosphate N-acetyltransferase: glmU (HGP31_00520).
4. N-Acetyl-alpha-D-glucosamine 1-phosphate <=> UDP-N-acetyl-alpha-D-glucosamine. UTP + N-Acetyl-alpha-D-glucosamine 1-phosphate <=> Diphosphate + UDP-N-acetyl-alpha-D-glucosamine (R00416, EC 2.7.7.23). Catalysed by bifunctional UDP-N-acetylglucosamine pyrophosphorylase / glucosamine-1-phosphate N-acetyltransferase: glmU.
5. UDP-N-acetyl-alpha-D-glucosamine <=> UDP-N-acetyl-3-(1-carboxyvinyl)-D-glucosamine. Phosphoenolpyruvate + UDP-N-acetyl-alpha-D-glucosamine <=> UDP-N-acetyl-3-(1-carboxyvinyl)-D-glucosamine + Orthophosphate (R00660, EC 2.5.1.7). Catalysed by UDP-N-acetylglucosamine 1-carboxyvinyltransferase: murA (HGP31_04530).
6. UDP-N-acetyl-3-(1-carboxyvinyl)-D-glucosamine <=> UDP-N-acetylmuramate. UDP-N-acetylmuramate + NAD+ <=> UDP-N-acetyl-3-(1-carboxyvinyl)-D-glucosamine + NADH + H+ (R03191, EC 1.3.1.98). Catalysed by UDP-N-acetylmuramate dehydrogenase: murB (HGP31_24000). Alternatively: UDP-N-acetylmuramate + NADP+ <=> UDP-N-acetyl-3-(1-carboxyvinyl)-D-glucosamine + NADPH + H+ (R03192, EC 1.3.1.98). Catalysed by UDP-N-acetylmuramate dehydrogenase: murB.

[Tryptophan biosynthesis, chorismate => tryptophan (module M00023, complete in this genome)]
1. Chorismate <=> Anthranilate. Chorismate + Ammonia <=> Anthranilate + Pyruvate + H2O (R00985, EC 4.1.3.27). Catalysed by anthranilate synthase component I: HGP31_28415; anthranilate synthase component II: HGP31_28405. Alternatively: Chorismate + L-Glutamine <=> Anthranilate + Pyruvate + L-Glutamate (R00986, EC 4.1.3.27). Catalysed by anthranilate synthase component I: HGP31_28415; anthranilate synthase component II: HGP31_28405.
2. Anthranilate <=> N-(5-Phospho-D-ribosyl)anthranilate. N-(5-Phospho-D-ribosyl)anthranilate + Diphosphate <=> Anthranilate + 5-Phospho-alpha-D-ribose 1-diphosphate (R01073, EC 2.4.2.18). Catalysed by anthranilate phosphoribosyltransferase: trpD (HGP31_28400).
3. N-(5-Phospho-D-ribosyl)anthranilate <=> 1-(2-Carboxyphenylamino)-1-deoxy-D-ribulose 5-phosphate (R03509, EC 5.3.1.24). Catalysed by phosphoribosylanthranilate isomerase: HGP31_21575.
4. 1-(2-Carboxyphenylamino)-1-deoxy-D-ribulose 5-phosphate <=> Indoleglycerol phosphate. 1-(2-Carboxyphenylamino)-1-deoxy-D-ribulose 5-phosphate <=> Indoleglycerol phosphate + CO2 + H2O (R03508, EC 4.1.1.48). Catalysed by indole-3-glycerol phosphate synthase: trpC (HGP31_28395).
5. Indoleglycerol phosphate <=> L-Tryptophan. L-Serine + Indoleglycerol phosphate <=> L-Tryptophan + D-Glyceraldehyde 3-phosphate + H2O (R02722, EC 4.2.1.20). Catalysed by tryptophan synthase alpha chain: HGP31_01080; tryptophan synthase beta chain: trpB (HGP31_01075).

[Ornithine biosynthesis, glutamate => ornithine (module M00028, complete in this genome)]
1. L-Glutamate <=> N-Acetyl-L-glutamate. Acetyl-CoA + L-Glutamate <=> CoA + N-Acetyl-L-glutamate (R00259, EC 2.3.1.1). Catalysed by glutamate N-acetyltransferase / amino-acid N-acetyltransferase: argJ (HGP31_25025); amino-acid N-acetyltransferase: argA (HGP31_29870).
2. N-Acetyl-L-glutamate <=> N-Acetyl-L-glutamate 5-phosphate. ATP + N-Acetyl-L-glutamate <=> ADP + N-Acetyl-L-glutamate 5-phosphate (R02649, EC 2.7.2.8). Catalysed by acetylglutamate kinase: argB (HGP31_00120).
